Histidine metabolism in Staphylococcus aureus M1521
Subsystem of AGORA2 Staphylococcus aureus M1521, a genome-scale metabolic model of Staphylococcus aureus M1521, version 2.01. It holds 17 reactions and 16 genes.

1. ATP phosphoribosyltransferase, EC 2.4.2.17
   ATP + 5-Phospho-alpha-D-ribose 1-diphosphate → Diphosphate + 1-(5-Phosphoribosyl)-ATP  (cytosol)
   Genes: 1158499.3.2245_2.peg

2. phosphoribosyl-ATP pyrophosphatase, EC 3.6.1.31
   H2O + 1-(5-Phosphoribosyl)-ATP → H+ + Diphosphate + 1-(5-Phosphoribosyl)-AMP  (cytosol)
   Genes: 1158499.3.2237_5_4.peg

3. phosphoribosyl-AMP cyclohydrolase, EC 3.5.4.19
   H2O + 1-(5-Phosphoribosyl)-AMP → 1-(5-Phosphoribosyl)-5-[(5-phosphoribosylamino)methylideneamino]imidazole-4-carboxamide  (cytosol)
   Genes: 1158499.3.2237_5_4.peg

4. 1-(5-phosphoribosyl)-5-[(5-phosphoribosylamino)methylideneamino)imidazole-4-carboxamide isomerase, EC 5.3.1.16
   1-(5-Phosphoribosyl)-5-[(5-phosphoribosylamino)methylideneamino]imidazole-4-carboxamide ⇌ 5-[(5-phospho-1-deoxyribulos-1-ylamino)methylideneamino]-1-(5-phosphoribosyl)imidazole-4-carboxamide  (cytosol)
   Genes: 1158499.3.2239_6.peg

5. Imidazole-glycerol-3-phosphate synthase, EC 2.4.2.-
   L-glutamine + 5-[(5-phospho-1-deoxyribulos-1-ylamino)methylideneamino]-1-(5-phosphoribosyl)imidazole-4-carboxamide → 5-Amino-1-(5-Phospho-D-ribosyl)imidazole-4-carboxamide + D-erythro-1-(Imidazol-4-yl)glycerol 3-phosphate + L-glutamate + H+  (cytosol)
   Genes: 1158499.3.2240_7.peg

6. imidazoleglycerol-phosphate dehydratase, EC 4.2.1.19
   D-erythro-1-(Imidazol-4-yl)glycerol 3-phosphate → H2O + 3-(Imidazol-4-yl)-2-oxopropyl phosphate  (cytosol)
   Genes: 1158499.3.2241_8.peg

7. Histidinol-phosphate aminotransferase (EC 2.6.1.9)
   2-Oxoglutarate + L-Histidinol phosphate ⇌ L-glutamate + 3-(Imidazol-4-yl)-2-oxopropyl phosphate  (cytosol)
   Genes: UEE_RS15320 and UEE_RS05295

8. histidinol-phosphatase, EC 3.1.3.15
   H2O + L-Histidinol phosphate → L-Histidinol + phosphate  (cytosol)

9. histidinol dehydrogenase, EC 1.1.1.23
   H2O + L-Histidinol + 2 NAD+ → 3 H+ + L-histidine + 2 NADH  (cytosol)
   Genes: 1158499.3.2243_15.peg

10. Histidase, EC 4.3.1.3
   L-histidine → Ammonium + Urocanate  (cytosol)
   Genes: UEE_RS15535

11. Urocanase, EC 4.2.1.49
   H2O + Urocanate → 4-Imidazolone-5-propanoate  (cytosol)
   Genes: UEE_RS13625

12. Imidazolonepropionase, EC 3.5.2.7
   4-Imidazolone-5-propanoate + H2O → N-Formimidoyl-L-glutamate + H+  (cytosol)
   Genes: UEE_RS13620

13. formimidoylglutamase, EC 3.5.3.8
   N-Formimidoyl-L-glutamate + H2O + H+ → Formamide + L-glutamate  (cytosol)
   Genes: UEE_RS13640

14. L-histidinol:NAD+ oxidoreductase
   L-Histidinol + NAD+ ⇌ H+ + L-Histidinal + NADH  (cytosol)
   Genes: UEE_RS15325

15. L-histidinal:NAD+ oxidoreductase
   H2O + L-Histidinal + NAD+ → 2 H+ + L-histidine + NADH  (cytosol)
   Genes: UEE_RS15325

16. Imidazole Acetaldeyde Dehydrogenase, EC 1.2.1.3
   H2O + imidazole-4-acetaldehyde + NAD+ → 2 H+ + imidazol-4-ylacetate + NADH  (cytosol)
   Genes: UEE_RS11690 or UEE_RS12600

17. iad[c] amidohydrolase, EC 3.5.1.4
   H2O + Indole-3-acetamide → indole-3-acetate + Ammonium  (cytosol)
   Genes: UEE_RS12140

Genes: 1158499.3.2245_2.peg, UEE_RS13640, UEE_RS15535, 1158499.3.2243_15.peg, UEE_RS15325, UEE_RS15320, UEE_RS05295, 1158499.3.2240_7.peg, 1158499.3.2241_8.peg, UEE_RS11690, UEE_RS12600, UEE_RS12140, UEE_RS13620, 1158499.3.2237_5_4.peg, 1158499.3.2239_6.peg, UEE_RS13625